Path2Models BMID000000141264: Glycine, serine and threonine metabolism
Organism: Acetobacter pasteurianus IFO 3283-12
25 reactions and 25 genes.
The model assigns no subsystems; reactions are grouped by the KEGG pathway of their KEGG reaction, so a group may be only a fragment of its pathway. Arrows are two-way because the pipeline did not curate directions.

1. ATP:L-aspartate 4-phosphotransferase (MNXR861_i), EC 2.7.2.4
   ATP + L-aspartate(1-) <=> 4-phosphonato-L-aspartic acid(2-) + ADP  (intracellular)
   Genes: APA12_11270

2. L-Aspartate-4-semialdehyde:NADP+ oxidoreductase (phosphorylating) (MNXR832_i), EC 1.2.1.11
   H(+) + 4-phosphonato-L-aspartic acid(2-) + NADPH <=> L-aspartate 4-semialdehyde + NADP(+) + phosphate  (intracellular)
   Genes: APA12_00300

3. L-Homoserine:NAD+ oxidoreductase (MNXR3044_i), EC 1.1.1.3
   H(+) + NADH(2-) + L-aspartate 4-semialdehyde <=> L-homoserine zwitterion + NAD(+)  (intracellular)
   Genes: APA12_21340

4. ATP:L-homoserine O-phosphotransferase (MNXR3047_i), EC 2.7.1.39
   H(+) + O-phosphonato-L-homoserine(2-) + ADP <=> ATP + L-homoserine zwitterion  (intracellular)
   Genes: APA12_19760

5. L-homoserine:NADP+ oxidoreductase (MNXR3045_i), EC 1.1.1.3
   H(+) + L-aspartate 4-semialdehyde + NADPH <=> L-homoserine zwitterion + NADP(+)  (intracellular)
   Genes: APA12_21340

6. D-Glycerate:NADP+ 2-oxidoreductase (MNXR3016_i), EC 1.1.1.79, 1.1.1.81, 1.1.1.92
   H(+) + 3-hydroxypyruvate + NADPH <=> D-glycerate + NADP(+)  (intracellular)
   Genes: APA12_00840 or APA12_05700

7. D-Glycerate:NAD+ 2-oxidoreductase (MNXR2769_i), EC 1.1.1.26, 1.1.1.29, 1.1.1.79, 1.1.1.81
   H(+) + NADH(2-) + 3-hydroxypyruvate <=> D-glycerate + NAD(+)  (intracellular)
   Genes: APA12_00840 or APA12_05700

8. 3-Phospho-D-glycerate:NAD+ 2-oxidoreductase (MNXR4184_i), EC 1.1.1.95
   H(+) + NADH(2-) + 3-phospho-hydroxypyruvate <=> 3-phospho-D-glycerate + NAD(+)  (intracellular)
   Genes: APA12_11910

9. 2-Phospho-D-glycerate 2,3-phosphomutase (MNXR4195_i), EC 5.4.2.1, 5.4.2.4
   3-phospho-D-glycerate <=> 2-phospho-D-glycerate  (intracellular)
   Genes: APA12_04130 or APA12_09840

10. dihydrolipoylprotein:NAD+ oxidoreductase (MNXR2572_i), EC 1.8.1.4
   H(+) + NADH(2-) + lipoylprotein <=> dihydrolipoylprotein + NAD(+)  (intracellular)
   Genes: APA12_07680 or APA12_12150

11. S-aminomethyldihydrolipoylprotein:(6S)-tetrahydrofolate aminomethyltransferase (ammonia-forming) (MNXR55550_i), EC 2.1.2.10
   NH4(+) + dihydrolipoylprotein + (6R)-5,10-methylenetetrahydrofolate <=> (6S)-5,6,7,8-tetrahydrofolate + S(8)-aminomethyldihydrolipoylprotein  (intracellular)
   Genes: APA12_24240 or APA12_19360

12. glycine:lipoylprotein oxidoreductase (decarboxylating and acceptor-aminomethylating) (MNXR55549_i), EC 1.4.4.2
   CO(2) + S(8)-aminomethyldihydrolipoylprotein <=> glycine + lipoylprotein  (intracellular)
   Genes: APA12_24220

13. L-Allothreonine acetaldehyde-lyase (MNXR5056_i), EC 4.1.2.48, 4.1.2.49, 4.1.2.5
   glycine + acetaldehyde <=> L-allothreonine zwitterion  (intracellular)
   Genes: APA12_03700

14. 5,10-Methylenetetrahydrofolate:glycine hydroxymethyltransferase (MNXR2619_i), EC 2.1.2.1
   (6R)-5,10-methylenetetrahydrofolate + H2O + glycine <=> L-serine + (6S)-5,6,7,8-tetrahydrofolate  (intracellular)
   Genes: APA12_19360 or APA12_24240

15. O-phospho-L-serine phosphohydrolase (MNXR4486_i), EC 3.1.3.2, 3.1.3.26, 3.1.3.3, 3.1.3.8
   H2O + O-phospho-L-serine <=> L-serine + phosphate  (intracellular)
   Genes: APA12_19290

16. L-serine ammonia-lyase (MNXR4812_i), EC 4.2.1.13, 4.3.1.15, 4.3.1.17, 4.3.1.19
   NH4(+) + pyruvate <=> L-serine  (intracellular)
   Genes: APA12_09850

17. CDP-diacylglycerol:L-serine 3-phosphatidyltransferase (MNXR58187_i), EC 2.7.8.8
   H(+) + CMP + 3-sn-phosphatidyl-L-serine <=> a CDP-diacylglycerol + L-serine  (intracellular)
   Genes: APA12_07820

18. L-serine hydro-lyase [adding 1-C-(indol-3-yl)glycerol 3-phosphate; L-tryptophan and glyceraldehyde-3-phosphate-forming] (MNXR5139_i), EC 4.2.1.20
   H2O + D-glyceraldehyde 3-phosphate + L-tryptophan zwitterion <=> L-serine + (1S,2R)-1-C-(indol-3-yl)glycerol 3-phosphate(2-)  (intracellular)
   Genes: APA12_03110 or APA12_03120

19. L-Serine:glyoxylate aminotransferase (MNXR5465_i), EC 2.6.1.45
   L-serine + glyoxylate <=> glycine + 3-hydroxypyruvate  (intracellular)
   Genes: APA12_19360

20. L-threonine acetaldehyde-lyase (glycine-forming) (MNXR5055_i), EC 4.1.2.48, 4.1.2.5
   glycine + acetaldehyde <=> L-threonine zwitterion  (intracellular)
   Genes: APA12_03700

21. L-threonine ammonia-lyase (2-oxobutanoate-forming) (MNXR5058_i), EC 4.3.1.19
   NH4(+) + 2-oxobutanoate <=> L-threonine zwitterion  (intracellular)
   Genes: APA12_09850

22. O-phospho-L-homoserine phosphate-lyase (adding water;L-threonine-forming) (MNXR5064_i), EC 4.2.3.1, 4.2.99.2
   O-phosphonato-L-homoserine(2-) + H2O <=> L-threonine zwitterion + phosphate  (intracellular)
   Genes: APA12_16770

23. succinyl-CoA:glycine C-succinyltransferase (decarboxylating) (MNXR628_i), EC 2.3.1.37
   H(+) + glycine + succinyl-CoA(5-) <=> CoA + CO(2) + 5-aminolevulinate  (intracellular)
   Genes: APA12_00410

24. 3-Phosphoserine:2-oxoglutarate aminotransferase (MNXR32268_i), EC 2.6.1.52
   2-oxoglutarate + O-phospho-L-serine <=> 3-phospho-hydroxypyruvate + L-glutamate  (intracellular)
   Genes: APA12_00230

25. Trimethylaminoacetate:L-homosysteine S-methyltransferase (MNXR949_i), EC 2.1.1.5
   homocysteine zwitterion + betaine <=> N,N-dimethylglycine zwitterion + L-methionine zwitterion  (intracellular)
   Genes: APA12_24490 or APA12_42270

Genes: APA12_04130, APA12_09840, APA12_11910, APA12_03700, APA12_11270, APA12_00230, APA12_19290, APA12_19360, APA12_24240, APA12_09850, APA12_16770, APA12_00300, APA12_19760, APA12_24220, APA12_00410, APA12_21340, APA12_00840, APA12_05700, APA12_07680, APA12_12150, APA12_07820, APA12_03110, APA12_03120, APA12_24490, APA12_42270